Phenylalanine metabolism in Schaalia georgiae DSM 6843
Subsystem of 1120942.4 (emmamglass/ProbioticsAndWomensHealth), a genome-scale metabolic model of Schaalia georgiae DSM 6843. It holds 8 reactions and 10 genes.
The model file names no subsystems; reactions are grouped by the subsystem or pathway that their identifiers have in BiGG, VMH, KEGG or MetaCyc, so a group may be only a fragment of its pathway.
Gene identifiers with a prefix, such as soo:FBF35_02155, appear to be sequence matches in KEGG and can belong to other species.

1. Phenylalanine Transaminase (rxn38254_c), EC 2.6.1.1, 2.6.1.5, 2.6.1.57
   Phenylpyruvate + L-Glutamate <=> L-Phenylalanine + 2-Oxoglutarate  (cytosol)
   Genes: soo:FBF35_02155 or soo:FBF35_09975

2. 2,3-Dehydroadipyl-Coa Hydratase (rxn37816_c), EC 4.2.1.17
   (3S)-3-Hydroxyadipyl-CoA <=> 5-Carboxy-2-pentenoyl-CoA + H2O  (cytosol)
   Genes: dex:HWD60_13890

3. trans-Cinnamate,NADH:oxygen oxidoreductase (2,3-hydroxylating) (rxn04598_c), EC 1.14.12.19
   (E)-Cinnamate + NADH + O2 + H+ => cis-3-(3-Carboxyethenyl)-3,5-cyclohexadiene-1,2-diol + NAD  (cytosol)
   Genes: gfl:GRFL_1778

4. 3-phenylpropanoate,NADH:oxygen oxidoreductase (2,3-hydroxylating) (rxn04597_c), EC 1.14.12.19
   Phenylpropanoate + NADH + O2 + H+ => cis-3-(3-carboxyethyl)-3,5-cyclohexadiene-1,2-diol + NAD  (cytosol)
   Genes: gfl:GRFL_1778

5. Caffeoyl-CoA O-methyltransferase (rxn33688_c), EC 2.1.1.104
   Caffeoyl-CoA + S-Adenosyl-L-methionine <=> Feruloyl-CoA + S-Adenosyl-homocysteine + H+  (cytosol)
   Genes: mhd:Marky_1547

6. 2-phenylacetamide amidohydrolase (rxn32389_c), EC 3.5.1.4
   2-Phenylacetamide + H2O + H+ <=> NH3 + PACT  (cytosol)
   Genes: lagg:B0E33_10030

7. Phenylacetate-Coa Ligase (rxn30045_c), EC 6.2.1.30
   PACT + ATP + CoA => Phenylacetyl-CoA + PPi + AMP + 2 H+  (cytosol)
   Genes: dwd:DSCW_47150 or dalk:DSCA_28400 or dov:DSCO28_35770

8. Phenylacetyl-Coa:Oxygen Oxidoreductase (1,2-Epoxidizing) (rxn16679_c), EC 1.14.13.149
   NADPH + O2 + H+ + Phenylacetyl-CoA => 2-(1,2-Epoxy-1,2-dihydrophenyl)acetyl-CoA + H2O + NADP  (cytosol)
   Genes: fpn:ABE65_003785